AGORA2 Salmonella enterica subsp enterica serovar Newport str SH111077: Transport, periplasmatic (part 1 of 2)
Organism: Salmonella enterica subsp enterica serovar Newport str SH111077
445 reactions.

reaction | equation | compartment | EC | gene rule | PMID
12PPD_Stex: (S)-propane-1,2-diol diffusion extracellular to periplasm | (S)-propane-1,2-diol [extracellular space] <-> (S)-propane-1,2-diol [periplasm] | several | - | - | -
12PPDtpp: S-Propane-1,2-diol facilitated transport, periplasmatic | (S)-propane-1,2-diol [periplasm] <-> (S)-propane-1,2-diol [cytosol] | several | - | - | -
15DAPtex: 1,5-Diaminopentane diffusion extracellular to periplasm | 1,5-Diaminopentane [extracellular space] <-> 1,5-Diaminopentane [periplasm] | several | - | - | -
CADVtpp: Lysine/Cadaverine antiporter, periplasmatic | 1,5-Diaminopentane [cytosol] + H+ [periplasm] + L-lysine [periplasm] <-> 1,5-Diaminopentane [periplasm] + H+ [cytosol] + L-lysine [cytosol] | several | - | - | -
LYSt2rpp: L-lysine reversible transport via proton symport, periplasmatic | H+ [periplasm] + L-lysine [periplasm] <-> H+ [cytosol] + L-lysine [cytosol] | several | - | - | -
LYSt3pp: L-lysine transport out via proton antiport (cytoplasm to extracellular), periplasmatic | H+ [periplasm] + L-lysine [cytosol] -> H+ [cytosol] + L-lysine [periplasm] | several | - | - | -
LYS_Ltex: L-lysine diffusion extracellular to periplasm | L-lysine [extracellular space] <-> L-lysine [periplasm] | several | - | - | -
15DAPtpp: 1,5-Diaminopentane (cadaverine) export, periplasmatic | 1,5-Diaminopentane [cytosol] -> 1,5-Diaminopentane [periplasm] | several | - | - | -
2DDGLCNtex: 2-Dehydro-3-deoxy-D-gluconate diffusion extracellular to periplasm | 2-Dehydro-3-deoxy-D-gluconate [extracellular space] <-> 2-Dehydro-3-deoxy-D-gluconate [periplasm] | several | - | - | -
DDGLCNt2rpp: 2-dehydro-3-deoxy-D-gluconate transport via proton symport, reversible, periplasmatic | 2-Dehydro-3-deoxy-D-gluconate [periplasm] + H+ [periplasm] <-> 2-Dehydro-3-deoxy-D-gluconate [cytosol] + H+ [cytosol] | several | - | - | -
2DMMQ8tex: 2-Demethylmenaquinone 8 diffusion extracellular to periplasm | 2-Demethylmenaquinone 8 [extracellular space] <-> 2-Demethylmenaquinone 8 [periplasm] | several | - | - | -
2DMMQ8abcpp: 2-Demethylmenaquinone 8 uptake via ABC transporter, periplasmatic | 2-Demethylmenaquinone 8 [periplasm] + ATP [cytosol] + H2O [cytosol] -> 2-Demethylmenaquinone 8 [cytosol] + ADP [cytosol] + H+ [cytosol] + phosphate [cytosol] | several | - | - | -
34DHPHAtex: (3,4-dihydroxyphenyl)acetate diffusion extracellular to periplasm | (3,4-dihydroxyphenyl)acetate [extracellular space] <-> (3,4-dihydroxyphenyl)acetate [periplasm] | several | - | - | -
34DHPHAt2rpp: (3,4-dihydroxyphenyl)acetate transport in via proton symport reversible, periplasmatic | (3,4-dihydroxyphenyl)acetate [periplasm] + H+ [periplasm] <-> (3,4-dihydroxyphenyl)acetate [cytosol] + H+ [cytosol] | several | - | - | -
34DHPHEtex: L-dopa diffusion extracellular to periplasm | L-dopa [extracellular space] <-> L-dopa [periplasm] | several | - | - | -
DOPA34DHPHEtpp: L-Dopa/Dopamine antiport, periplasmatic | L-dopa [periplasm] + Dopamine [cytosol] <-> L-dopa [cytosol] + Dopamine [periplasm] | several | - | - | -
DOPAtex: Dopamine diffusion extracellular to periplasm | Dopamine [extracellular space] <-> Dopamine [periplasm] | several | - | - | -
3HPHACtex: 3-Hydroxyphenylacetate diffusion extracellular to periplasm | 3-Hydroxyphenylacetate [extracellular space] <-> 3-Hydroxyphenylacetate [periplasm] | several | - | - | -
33HPHACt2rpp: 3-Hydroxyphenylacetate transport in via proton symport reversible, periplasmatic | 3-Hydroxyphenylacetate [periplasm] + H+ [periplasm] <-> 3-Hydroxyphenylacetate [cytosol] + H+ [cytosol] | several | - | - | -
4ABUTtex: 4-Aminobutanoate diffusion extracellular to periplasm | 4-Aminobutanoate [extracellular space] <-> 4-Aminobutanoate [periplasm] | several | - | - | -
ABUTt2rpp: Transport of 4-Aminobutyrate  via Proton Symport, Reversible, periplasmatic | 4-Aminobutanoate [periplasm] + H+ [periplasm] <-> 4-Aminobutanoate [cytosol] + H+ [cytosol] | several | - | - | -
4HOXPACDtex: (4-hydroxyphenyl)acetaldehyde diffusion extracellular to periplasm | (4-hydroxyphenyl)acetaldehyde [extracellular space] <-> (4-hydroxyphenyl)acetaldehyde [periplasm] | several | - | - | -
4HOXPACDt2rpp: (4-hydroxyphenyl)acetaldehyde transport in via proton symport reversible, periplasmatic | (4-hydroxyphenyl)acetaldehyde [periplasm] + H+ [periplasm] <-> (4-hydroxyphenyl)acetaldehyde [cytosol] + H+ [cytosol] | several | - | - | -
5ASAtex: 5-aminosalicylic acid (Mesalamine) diffusion extracellular to periplasm | 5-Aminosalicylic Acid (Mesalamine) [extracellular space] <-> 5-Aminosalicylic Acid (Mesalamine) [periplasm] | several | - | - | -
5ASAppp: 5-aminosalicylic acid permease, periplasmatic | 5-Aminosalicylic Acid (Mesalamine) [periplasm] <-> 5-Aminosalicylic Acid (Mesalamine) [cytosol] | several | - | - | -
5FURAtex: 5-Fluorouracil diffusion extracellular to periplasm | 5-Fluorouracil [extracellular space] <-> 5-Fluorouracil [periplasm] | several | - | - | -
5FURAtpp: 5-Fluorouracil transport via Faciliated Diffusion, periplasmatic | 5-Fluorouracil [periplasm] <-> 5-Fluorouracil [cytosol] | several | - | - | -
7A_CZPtex: 7-Aminoclonazepam diffusion extracellular to periplasm | 7-Aminoclonazepam [extracellular space] <-> 7-Aminoclonazepam [periplasm] | several | - | - | -
AC5ASAppp: N-Acetyl-5-Aminosalicylic Acid permease, periplasmatic | N-Acetyl-5-Aminosalicylic Acid [cytosol] <-> N-Acetyl-5-Aminosalicylic Acid [periplasm] | several | - | - | -
AC5ASAtex: N-Acetyl-5-Aminosalicylic Acid diffusion extracellular to periplasm | N-Acetyl-5-Aminosalicylic Acid [extracellular space] <-> N-Acetyl-5-Aminosalicylic Acid [periplasm] | several | - | - | -
ACALDtex: acetaldehyde diffusion extracellular to periplasm | Acetaldehyde [extracellular space] <-> Acetaldehyde [periplasm] | several | - | - | -
ACALDtpp: Acetaldehyde Reversible Transport, periplasmatic | Acetaldehyde [periplasm] <-> Acetaldehyde [cytosol] | several | - | - | -
ACGAMtex: N-acetyl-D-glucosamine diffusion extracellular to periplasm | N-acetyl-D-glucosamine [extracellular space] <-> N-acetyl-D-glucosamine [periplasm] | several | - | - | -
ACGAMt2pp: N-acetylglucosamine transport via proton symport irreversible, periplasmatic | N-acetyl-D-glucosamine [periplasm] + H+ [periplasm] -> N-acetyl-D-glucosamine [cytosol] + H+ [cytosol] | several | - | - | -
ACGAptspp: N-Acetyl-D-glucosamine transport via PEP:Pyr PTS, periplasmatic | N-acetyl-D-glucosamine [periplasm] + Phosphoenolpyruvate [cytosol] -> N-acetyl-D-glucosamine 6-phosphate(2-) [cytosol] + Pyruvate [cytosol] | several | - | - | -
PYRt2rpp: Transport of Pyruvate Reversible via Proton Symport, periplasmatic | H+ [periplasm] + Pyruvate [periplasm] <-> H+ [cytosol] + Pyruvate [cytosol] | several | - | - | -
ACISNZDppp: N-Acetylisoniazid permease, periplasmatic | N-Acetylisoniazid [cytosol] <-> N-Acetylisoniazid [periplasm] | several | - | - | -
ACISNZDtex: N-Acetylisoniazid diffusion extracellular to periplasm | N-Acetylisoniazid [extracellular space] <-> N-Acetylisoniazid [periplasm] | several | - | - | -
ACNAMtex: N-acetylneuraminate diffusion extracellular to periplasm | N-acetylneuraminate [extracellular space] <-> N-acetylneuraminate [periplasm] | several | - | - | -
ACNAMabcpp: N-acetylneuraminic acid uptake via ABC transporter, periplasmatic | N-acetylneuraminate [periplasm] + ATP [cytosol] + H2O [cytosol] -> N-acetylneuraminate [cytosol] + ADP [cytosol] + H+ [cytosol] + phosphate [cytosol] | several | - | - | -
ACtex: acetate diffusion extracellular to periplasm | Acetate [extracellular space] <-> Acetate [periplasm] | several | - | - | -
ACtrpp: acetate transporter, periplasmatic | Acetate [periplasm] <-> Acetate [cytosol] | several | - | - | -
ADEtex: Adenine diffusion extracellular to periplasm | Adenine [extracellular space] <-> Adenine [periplasm] | several | - | - | -
ADNtex: Adenosine diffusion extracellular to periplasm | Adenosine [extracellular space] <-> Adenosine [periplasm] | several | - | - | -
ADNCNT3tcpp: Adenosine Transport Cnt3, periplasmatic | Adenosine [periplasm] + H+ [periplasm] <-> Adenosine [cytosol] + H+ [cytosol] | several | - | - | -
ADOCBLtex: Adenosylcobalamin diffusion extracellular to periplasm | Adenosylcobalamin [extracellular space] <-> Adenosylcobalamin [periplasm] | several | - | - | -
ADOCBLabcpp: Adenosylcobalamin transport via ABC system, periplasmatic | Adenosylcobalamin [periplasm] + ATP [cytosol] + H2O [cytosol] -> Adenosylcobalamin [cytosol] + ADP [cytosol] + H+ [cytosol] + phosphate [cytosol] | several | - | - | -
CBLTDepp: Release of B12 by SIMPle Diffusion, periplasmatic | Adenosylcobalamin [cytosol] -> Adenosylcobalamin [periplasm] | several | - | - | -
AKGtex: 2-Oxoglutarate diffusion extracellular to periplasm | 2-Oxoglutarate [extracellular space] <-> 2-Oxoglutarate [periplasm] | several | - | - | -
AKGt2rpp: 2-oxoglutarate reversible transport via symport, periplasmatic | 2-Oxoglutarate [periplasm] + H+ [periplasm] <-> 2-Oxoglutarate [cytosol] + H+ [cytosol] | several | - | - | -
ALAASPtex: L-alanyl-L-aspartate diffusion extracellular to periplasm | L-alanyl-L-aspartate [extracellular space] <-> L-alanyl-L-aspartate [periplasm] | several | - | - | -
ALAASPabcpp: L-alanyl-L-aspartate transport via ABC system, periplasmatic | L-alanyl-L-aspartate [periplasm] + ATP [cytosol] + H2O [cytosol] -> ADP [cytosol] + L-alanyl-L-aspartate [cytosol] + H+ [cytosol] + phosphate [cytosol] | several | - | - | -
ALAGLNtex: L-alanyl-L-glutamine diffusion extracellular to periplasm | L-alanyl-L-glutamine [extracellular space] <-> L-alanyl-L-glutamine [periplasm] | several | - | - | -
ALAGLNabcpp: L-alanyl-L-glutamine transport via ABC system, periplasmatic | L-alanyl-L-glutamine [periplasm] + ATP [cytosol] + H2O [cytosol] -> ADP [cytosol] + L-alanyl-L-glutamine [cytosol] + H+ [cytosol] + phosphate [cytosol] | several | - | - | -
ALAGLUtex: L-alanyl-L-glutamate diffusion extracellular to periplasm | L-alanyl-L-glutamate [extracellular space] <-> L-alanyl-L-glutamate [periplasm] | several | - | - | -
ALAGLUabcpp: L-alanyl-L-glutamate transport via ABC system, periplasmatic | L-alanyl-L-glutamate [periplasm] + ATP [cytosol] + H2O [cytosol] -> ADP [cytosol] + L-alanyl-L-glutamate [cytosol] + H+ [cytosol] + phosphate [cytosol] | several | - | - | -
ALAGLYtex: L-alanylglycine diffusion extracellular to periplasm | L-alanylglycine [extracellular space] <-> L-alanylglycine [periplasm] | several | - | - | -
ALAGLYabcpp: L-alanylglycine transport via ABC system, periplasmatic | L-alanylglycine [periplasm] + ATP [cytosol] + H2O [cytosol] -> ADP [cytosol] + L-alanylglycine [cytosol] + H+ [cytosol] + phosphate [cytosol] | several | - | - | -
ALAHIStex: L-alanyl-L-histidine diffusion extracellular to periplasm | L-alanyl-L-histidine [extracellular space] <-> L-alanyl-L-histidine [periplasm] | several | - | - | -
ALAHISabcpp: L-alanyl-L-histidine transport via ABC system, periplasmatic | L-alanyl-L-histidine [periplasm] + ATP [cytosol] + H2O [cytosol] -> ADP [cytosol] + L-alanyl-L-histidine [cytosol] + H+ [cytosol] + phosphate [cytosol] | several | - | - | -
ALALEUtex: L-alanyl-L-leucine diffusion extracellular to periplasm | L-alanyl-L-leucine [extracellular space] <-> L-alanyl-L-leucine [periplasm] | several | - | - | -
ALALEUabcpp: L-alanyl-L-leucine transport via ABC system, periplasmatic | L-alanyl-L-leucine [periplasm] + ATP [cytosol] + H2O [cytosol] -> ADP [cytosol] + L-alanyl-L-leucine [cytosol] + H+ [cytosol] + phosphate [cytosol] | several | - | - | -
ALATHRtex: L-alanyl-L-threonine diffusion extracellular to periplasm | L-alanyl-L-threonine [extracellular space] <-> L-alanyl-L-threonine [periplasm] | several | - | - | -
ALATHRabcpp: L-alanyl-L-threonine transport via ABC system, periplasmatic | L-alanyl-L-threonine [periplasm] + ATP [cytosol] + H2O [cytosol] -> ADP [cytosol] + L-alanyl-L-threonine [cytosol] + H+ [cytosol] + phosphate [cytosol] | several | - | - | -
ALA_Dtex: D-alanine diffusion extracellular to periplasm | D-alanine [extracellular space] <-> D-alanine [periplasm] | several | - | - | -
DALAt2rpp: D-Alanine Transport via Proton Symport, periplasmatic | D-alanine [periplasm] + H+ [periplasm] <-> D-alanine [cytosol] + H+ [cytosol] | several | - | - | -
ALA_Ltex: L-alanine diffusion extracellular to periplasm | L-alanine [extracellular space] <-> L-alanine [periplasm] | several | - | - | -
ALAPAT4tepp: Transport of Alanine via Pat4, periplasmatic | L-alanine [periplasm] <-> L-alanine [cytosol] | several | - | - | -
ALAt2pp: L-alanine transport in via proton symport, periplasmatic | L-alanine [periplasm] + H+ [periplasm] -> L-alanine [cytosol] + H+ [cytosol] | several | - | - | -
ALLTNtex: Allantoin diffusion extracellular to periplasm | Allantoin [extracellular space] <-> Allantoin [periplasm] | several | - | - | -
ALLTNt2rpp: Allatoin transport in via proton symport, periplasmatic | Allantoin [periplasm] + H+ [periplasm] <-> Allantoin [cytosol] + H+ [cytosol] | several | - | - | -
ANZPtex: 7-Amino Nitrozepam diffusion extracellular to periplasm | 7-Amino Nitrozepam [extracellular space] <-> 7-Amino Nitrozepam [periplasm] | several | - | - | -
ARABTTRtex: Arabinotriose diffusion extracellular to periplasm | Arabinotriose [extracellular space] <-> Arabinotriose [periplasm] | several | - | - | -
ARAB_Dtex: D-Arabinose diffusion extracellular to periplasm | D-Arabinose [extracellular space] <-> D-Arabinose [periplasm] | several | - | - | -
ARABDt2pp: D-Arabinose transport via proton symport, periplasmatic | D-Arabinose [periplasm] + H+ [periplasm] <-> D-Arabinose [cytosol] + H+ [cytosol] | several | - | - | -
ARAB_Ltex: L-arabinose diffusion extracellular to periplasm | L-arabinose [extracellular space] <-> L-arabinose [periplasm] | several | - | - | -
ARBabcpp: L-arabinose transport via ABC system, periplasmatic | L-arabinose [periplasm] + ATP [cytosol] + H2O [cytosol] -> ADP [cytosol] + L-arabinose [cytosol] + H+ [cytosol] + phosphate [cytosol] | several | 3.6.3.17 | - | -
ARBTtex: Arbutin diffusion extracellular to periplasm | Arbutin [extracellular space] <-> Arbutin [periplasm] | several | - | - | -
ARBTptspp: arbutin transport via PEP:Pyr PTS, periplasmatic | Arbutin [periplasm] + Phosphoenolpyruvate [cytosol] -> Arbutin 6-phosphate [cytosol] + Pyruvate [cytosol] | several | - | - | -
ARG_Ltex: L-arginine diffusion extracellular to periplasm | L-arginine [extracellular space] <-> L-arginine [periplasm] | several | - | - | -
r1667pp: Y+Lat2 Utilized Transport, periplasmatic | L-arginine [periplasm] + Ornithine [cytosol] <-> L-arginine [cytosol] + Ornithine [periplasm] | several | - | - | -
ORNabcpp: ornithine transport via ABC system, periplasmatic | ATP [cytosol] + H2O [cytosol] + Ornithine [periplasm] -> ADP [cytosol] + H+ [cytosol] + Ornithine [cytosol] + phosphate [cytosol] | several | 3.6.3.21 | - | -
ORNt2rpp: orntithine reversible transport in via proton symport, periplasmatic | H+ [periplasm] + Ornithine [periplasm] <-> H+ [cytosol] + Ornithine [cytosol] | several | - | - | -
PTRCORNt7pp: putrescine/ornithine antiporter, periplasmatic | Ornithine [cytosol] + Putrescine [periplasm] <-> Ornithine [periplasm] + Putrescine [cytosol] | several | - | - | -
ORNtex: Ornithine diffusion extracellular to periplasm | Ornithine [extracellular space] <-> Ornithine [periplasm] | several | - | - | -
ASP_Ltex: L-aspartate diffusion extracellular to periplasm | L-aspartate [extracellular space] <-> L-aspartate [periplasm] | several | - | - | -
ASPabcpp: L-aspartate transport via ABC system, periplasmatic | L-aspartate [periplasm] + ATP [cytosol] + H2O [cytosol] -> ADP [cytosol] + L-aspartate [cytosol] + H+ [cytosol] + phosphate [cytosol] | several | 3.6.3.21 | - | -
ASPt2_2ipp: Aspartate transport via proton symport (2 H) irreversible, periplasmatic | L-aspartate [periplasm] + 2 H+ [periplasm] -> L-aspartate [cytosol] + 2 H+ [cytosol] | several | - | - | -
ASPt2_3pp: L-asparate transport via proton symport (3 H), periplasmatic | L-aspartate [periplasm] + 3 H+ [periplasm] -> L-aspartate [cytosol] + 3 H+ [cytosol] | several | - | - | -
BHBtex: (R)-3-hydroxybutyrate diffusion extracellular to periplasm | (R)-3-hydroxybutyrate [extracellular space] <-> (R)-3-hydroxybutyrate [periplasm] | several | - | - | -
BHBtppp: Transport of (R)-3-hydroxybutanoate [extraorganism-cytosol](passive), periplasmatic | (R)-3-hydroxybutyrate [periplasm] <-> (R)-3-hydroxybutyrate [cytosol] | several | - | - | -
BZAMt2rpp: Benzamide transport via proton symport, periplasm | Benzamide [periplasm] + H+ [periplasm] <-> Benzamide [cytosol] + H+ [cytosol] | several | - | - | -
BZtepp: beta-glucuronidase reaction product export Benzoate, periplasmatic | benzoate [cytosol] -> benzoate [periplasm] | several | - | - | -
BZtex: benzoate diffusion extracellular to periplasm | benzoate [extracellular space] <-> benzoate [periplasm] | several | - | - | -
C02528tex: chenodeoxycholate diffusion extracellular to periplasm | chenodeoxycholate [extracellular space] <-> chenodeoxycholate [periplasm] | several | - | - | -
CA2tex: calcium(2+) diffusion extracellular to periplasm | calcium(2+) [extracellular space] <-> calcium(2+) [periplasm] | several | 3.6.3.8 | - | -
CAt4ipp: Calcium transport via proton antiport, irreversible, periplasmatic | calcium(2+) [periplasm] + H+ [cytosol] -> calcium(2+) [cytosol] + H+ [periplasm] | several | - | - | -
CBL1tex: Cob(I)alamin diffusion extracellular to periplasm | Cob(I)alamin [extracellular space] <-> Cob(I)alamin [periplasm] | several | - | - | -
CBL1abcpp: Cob(1)alamin transport via ABC system, periplasmatic | ATP [cytosol] + Cob(I)alamin [periplasm] + H2O [cytosol] -> ADP [cytosol] + Cob(I)alamin [cytosol] + H+ [cytosol] + phosphate [cytosol] | several | 3.6.3.33 | - | -
CBl1tepp: Cobalamin secretion, periplasmatic | Cob(I)alamin [cytosol] -> Cob(I)alamin [periplasm] | several | - | - | -
CBL2tex: Cob(II)alamin diffusion extracellular to periplasm | Cob(II)alamin [extracellular space] <-> Cob(II)alamin [periplasm] | several | - | - | -
CBL2abcpp: Cob(II)alamin transport via ABC system, periplasmatic | ATP [cytosol] + Cob(II)alamin [periplasm] + H2O [cytosol] -> ADP [cytosol] + Cob(II)alamin [cytosol] + H+ [cytosol] + phosphate [cytosol] | several | - | - | -
CD2abc1pp: cadmium transport out via ABC system, periplasmatic | ATP [cytosol] + Cadmium [cytosol] + H2O [cytosol] -> ADP [cytosol] + Cadmium [periplasm] + H+ [cytosol] + phosphate [cytosol] | several | - | - | -
CD2tex: Cadmium diffusion extracellular to periplasm | Cadmium [extracellular space] <-> Cadmium [periplasm] | several | - | - | -
CGLYtex: L-cysteinylglycine diffusion extracellular to periplasm | L-cysteinylglycine [extracellular space] <-> L-cysteinylglycine [periplasm] | several | - | - | -
CGLYabcpp: L-cysteinylglycine transport via ABC system, periplasmatic | ATP [cytosol] + L-cysteinylglycine [periplasm] + H2O [cytosol] -> ADP [cytosol] + L-cysteinylglycine [cytosol] + H+ [cytosol] + phosphate [cytosol] | several | - | - | -
CHLPHNCLtex: Chloramphenicol diffusion extracellular to periplasm | Chloramphenicol [extracellular space] <-> Chloramphenicol [periplasm] | several | - | - | -
CHOLATEtex: Cholate diffusion extracellular to periplasm | Cholate [extracellular space] <-> Cholate [periplasm] | several | - | - | -
CITtex: Citrate diffusion extracellular to periplasm | Citrate [extracellular space] <-> Citrate [periplasm] | several | - | - | -
CITt2pp: citrate transport in via proton symport, periplasmatic | Citrate [periplasm] + H+ [periplasm] -> Citrate [cytosol] + H+ [cytosol] | several | - | - | -
CITt7pp: Citrate transport via succinate antiport, periplasmatic | Citrate [periplasm] + Succinate [cytosol] <-> Citrate [cytosol] + Succinate [periplasm] | several | - | - | -
SUCCt2_2pp: succinate transport via proton symport (2 H), periplasmatic | 2 H+ [periplasm] + Succinate [periplasm] -> 2 H+ [cytosol] + Succinate [cytosol] | several | - | - | -
SUCCtpp: Succinate transport via diffusion, periplasmatic | Succinate [cytosol] <-> Succinate [periplasm] | several | - | - | -
SUCCt2_3pp: Succintate transport via proton symport (3 H), periplasmatic | 3 H+ [periplasm] + Succinate [periplasm] -> 3 H+ [cytosol] + Succinate [cytosol] | several | - | - | -
SUCCtex: Succinate diffusion extracellular to periplasm | Succinate [extracellular space] <-> Succinate [periplasm] | several | - | - | -
CLtex: Chloride diffusion extracellular to periplasm | Chloride [extracellular space] <-> Chloride [periplasm] | several | - | - | -
r2137pp: Major Facilitator(MFS) TCDB:2.A.1.14.6, periplasmatic | Chloride [periplasm] <-> Chloride [cytosol] | several | - | - | -
CO2tex: carbon dioxide diffusion extracellular to periplasm | CO2 [extracellular space] <-> CO2 [periplasm] | several | - | - | -
CO2tpp: CO2 Transporter via Diffusion, periplasmatic | CO2 [periplasm] <-> CO2 [cytosol] | several | - | - | -
COBALT2tex: Co2+ diffusion extracellular to periplasm | Co2+ [extracellular space] <-> Co2+ [periplasm] | several | - | - | -
COBALTt5pp: cobalt transport in/out via permease (no H+), periplasmatic | Co2+ [cytosol] <-> Co2+ [periplasm] | several | - | - | -
CRNtex: L-Carnitine diffusion extracellular to periplasm | L-Carnitine [extracellular space] <-> L-Carnitine [periplasm] | several | - | - | -
CRNt7pp: Carnitine/butyrobetaine antiporter, periplasmatic | L-Carnitine [periplasm] + gamma-butyrobetaine [cytosol] <-> L-Carnitine [cytosol] + gamma-butyrobetaine [periplasm] | several | - | - | -
GBBTNtex: gamma-butyrobetaine diffusion extracellular to periplasm | gamma-butyrobetaine [extracellular space] <-> gamma-butyrobetaine [periplasm] | several | - | - | -
CSNtex: cytosine diffusion extracellular to periplasm | cytosine [extracellular space] <-> cytosine [periplasm] | several | - | - | -
CSNt2pp: cytosine transport in via proton symport, periplasmatic | cytosine [periplasm] + H+ [periplasm] -> cytosine [cytosol] + H+ [cytosol] | several | - | - | -
CTBTtex: crotonobetaine diffusion extracellular to periplasm | crotonobetaine [extracellular space] <-> crotonobetaine [periplasm] | several | - | - | -
CTBTtpp: Crotonobetaine transport, periplasmatic | crotonobetaine [cytosol] -> crotonobetaine [periplasm] | several | - | - | -
CU2tex: Cu2+ diffusion extracellular to periplasm | Cu2+ [extracellular space] <-> Cu2+ [periplasm] | several | - | - | -
Cuabcpp: Copper transport via ABC system, periplasmatic | ATP [cytosol] + Cu2+ [periplasm] + H2O [cytosol] -> ADP [cytosol] + Cu2+ [cytosol] + H+ [cytosol] + phosphate [cytosol] | several | - | - | -
Cut1pp: Copper export via ATPase, periplasmatic | ATP [cytosol] + Cu2+ [cytosol] + H2O [cytosol] -> ADP [cytosol] + Cu2+ [periplasm] + H+ [cytosol] + phosphate [cytosol] | several | - | - | -
CYS_Ltex: L-cysteine diffusion extracellular to periplasm | L-cysteine [extracellular space] <-> L-cysteine [periplasm] | several | - | - | -
CYSt2rpp: L-cysteine reversible transport via proton symport, periplasmatic | L-cysteine [periplasm] + H+ [periplasm] <-> L-cysteine [cytosol] + H+ [cytosol] | several | - | - | -
CYTDtex: Cytidine diffusion extracellular to periplasm | Cytidine [extracellular space] <-> Cytidine [periplasm] | several | - | - | -
CYTDt2rpp: Cytidine Transport in via Proton Symport, Reversible, periplasmatic | Cytidine [periplasm] + H+ [periplasm] <-> Cytidine [cytosol] + H+ [cytosol] | several | - | - | -
CZPtex: Clonazepam diffusion extracellular to periplasm | Clonazepam [extracellular space] <-> Clonazepam [periplasm] | several | - | - | -
DAD_2tex: 2-deoxyadenosine diffusion extracellular to periplasm | 2-deoxyadenosine [extracellular space] <-> 2-deoxyadenosine [periplasm] | several | - | - | -
DADNt2rpp: deoxyadenosine transport in via proton symport reversible, periplasmatic | 2-deoxyadenosine [periplasm] + H+ [periplasm] <-> 2-deoxyadenosine [cytosol] + H+ [cytosol] | several | - | - | -
DCHACtex: deoxycholic acid diffusion extracellular to periplasm | deoxycholic acid [extracellular space] <-> deoxycholic acid [periplasm] | several | - | - | -
DCYTtex: Deoxycytidine diffusion extracellular to periplasm | Deoxycytidine [extracellular space] <-> Deoxycytidine [periplasm] | several | - | - | -
DCYTt2rpp: deoxycytidine transport in via proton symport reversible, periplasmatic | Deoxycytidine [periplasm] + H+ [periplasm] <-> Deoxycytidine [cytosol] + H+ [cytosol] | several | - | - | -
DFDCYTDtex: Gemcitabine diffusion extracellular to periplasm | Gemcitabine [extracellular space] <-> Gemcitabine [periplasm] | several | - | - | -
DFDCYTDDepp: Cytidine Deaminase (Gemcitabine), periplasmatic | Gemcitabine + H2O + H+ -> 2,2-Difluorodeoxyuridine + Ammonium | periplasm | - | - | -
DFDURItex: 2,2-Difluorodeoxyuridine diffusion extracellular to periplasm | 2,2-Difluorodeoxyuridine [extracellular space] <-> 2,2-Difluorodeoxyuridine [periplasm] | several | - | - | -
DGCHOLtex: glycochenodeoxycholate diffusion extracellular to periplasm | glycochenodeoxycholate [extracellular space] <-> glycochenodeoxycholate [periplasm] | several | - | - | -
DGSNtex: Deoxyguanosine diffusion extracellular to periplasm | Deoxyguanosine [extracellular space] <-> Deoxyguanosine [periplasm] | several | - | - | -
DGSNt2pp: deoxyguanosine transport in via proton symport, periplasmatic | Deoxyguanosine [periplasm] + H+ [periplasm] -> Deoxyguanosine [cytosol] + H+ [cytosol] | several | - | - | -
DH5FURAtex: 5,6-Dihydro-5-fluorouracil diffusion extracellular to periplasm | 5,6-Dihydro-5-fluorouracil [extracellular space] <-> 5,6-Dihydro-5-fluorouracil [periplasm] | several | - | - | -
DH5FURAtpp: 5,6-Dihydro 5-Fluoro Uracil Transport via Faciliated Diffusion, periplasmatic | 5,6-Dihydro-5-fluorouracil [periplasm] <-> 5,6-Dihydro-5-fluorouracil [cytosol] | several | - | - | -
DINtex: Deoxyinosine diffusion extracellular to periplasm | Deoxyinosine [extracellular space] <-> Deoxyinosine [periplasm] | several | - | - | -
DINSt2pp: deoxyinosine transport in via proton symport, periplasmatic | Deoxyinosine [periplasm] + H+ [periplasm] -> Deoxyinosine [cytosol] + H+ [cytosol] | several | - | - | -
DMSOtex: Dimethyl sulfoxide diffusion extracellular to periplasm | Dimethyl sulfoxide [extracellular space] <-> Dimethyl sulfoxide [periplasm] | several | - | - | -
DMStex: Dimethyl sulfide diffusion extracellular to periplasm | Dimethyl sulfide [extracellular space] <-> Dimethyl sulfide [periplasm] | several | - | - | -
DRIBtex: 2-deoxy-D-ribose diffusion extracellular to periplasm | 2-deoxy-D-ribose [extracellular space] <-> 2-deoxy-D-ribose [periplasm] | several | - | - | -
DRIBabcpp: Deoxyribose transport via ABC system, periplasmatic | ATP [cytosol] + 2-deoxy-D-ribose [periplasm] + H2O [cytosol] -> ADP [cytosol] + 2-deoxy-D-ribose [cytosol] + H+ [cytosol] + phosphate [cytosol] | several | - | - | -
DURItex: Deoxyuridine diffusion extracellular to periplasm | Deoxyuridine [extracellular space] <-> Deoxyuridine [periplasm] | several | - | - | -
DURIt2pp: deoxyuridine transport in via proton symport, periplasmatic | Deoxyuridine [periplasm] + H+ [periplasm] -> Deoxyuridine [cytosol] + H+ [cytosol] | several | - | - | -
ETHAtex: etha[c] diffusion extracellular to periplasm | Ethanolamine [extracellular space] <-> Ethanolamine [periplasm] | several | - | - | -
ETHAt2pp: Ethanolamine transport in via proton symport, periplasmatic | Ethanolamine [periplasm] + H+ [periplasm] -> Ethanolamine [cytosol] + H+ [cytosol] | several | - | - | -
ETOHtex: ethanol diffusion extracellular to periplasm | Ethanol [extracellular space] <-> Ethanol [periplasm] | several | - | - | -
ETOHt2rpp: ethanol reversible transport via proton symport, periplasmatic | Ethanol [periplasm] + H+ [periplasm] <-> Ethanol [cytosol] + H+ [cytosol] | several | - | - | -
FCSNtex: 5-Fluorocytosine diffusion extracellular to periplasm | 5-Fluorocytosine [extracellular space] <-> 5-Fluorocytosine [periplasm] | several | - | - | -
FCSNtpp: 5-fluorocytosine transport via Faciliated Diffusion, periplasmatic | 5-Fluorocytosine [periplasm] <-> 5-Fluorocytosine [cytosol] | several | - | - | -
FE2tex: Fe2+ diffusion extracellular to periplasm | Fe2+ [extracellular space] <-> Fe2+ [periplasm] | several | - | - | -
FE2abcpp: iron (II) transport via ABC system, periplasmatic | ATP [cytosol] + Fe2+ [periplasm] + H2O [cytosol] -> ADP [cytosol] + Fe2+ [cytosol] + H+ [cytosol] + phosphate [cytosol] | several | - | - | -
FE3tex: Fe3+ diffusion extracellular to periplasm | Fe3+ [extracellular space] <-> Fe3+ [periplasm] | several | - | - | -
FE3abcpp: iron (III) transport via ABC system, periplasmatic | ATP [cytosol] + Fe3+ [periplasm] + H2O [cytosol] -> ADP [cytosol] + Fe3+ [cytosol] + H+ [cytosol] + phosphate [cytosol] | several | 3.6.3.30 | - | -
FECRMtex: Ferrichrome diffusion extracellular to periplasm | Ferrichrome [extracellular space] <-> Ferrichrome [periplasm] | several | - | - | -
FECRMabcpp: Ferrichrome transport via ABC module, periplasmatic | ATP [cytosol] + Ferrichrome [periplasm] + H2O [cytosol] -> ADP [cytosol] + Ferrichrome [cytosol] + H+ [cytosol] + phosphate [cytosol] | several | 3.6.3.34 | - | -
FORtex: Formate diffusion extracellular to periplasm | Formate [extracellular space] <-> Formate [periplasm] | several | - | - | -
FORt2rpp: formate transport in via proton symport, periplasmatic | Formate [periplasm] + H+ [periplasm] <-> Formate [cytosol] + H+ [cytosol] | several | - | - | -
FRUtex: D-Fructose diffusion extracellular to periplasm | D-Fructose [extracellular space] <-> D-Fructose [periplasm] | several | - | - | -
FRUptspp: D-fructose transport via PEP:Pyr PTS, periplasmatic | D-Fructose [periplasm] + Phosphoenolpyruvate [cytosol] -> D-Fructose 1-phosphate [cytosol] + Pyruvate [cytosol] | several | - | - | -
FUC1P_Ltex: L-Fucose 1-phosphate diffusion extracellular to periplasm | L-Fucose 1-phosphate [extracellular space] <-> L-Fucose 1-phosphate [periplasm] | several | - | - | -
F1PPtpp: Fucose 1-phosphate transport via phosphate antiport, periplasmatic | L-Fucose 1-phosphate [periplasm] + 2 phosphate [cytosol] <-> L-Fucose 1-phosphate [cytosol] + 2 phosphate [periplasm] | several | - | - | -
FUC_Ltex: L-fucose diffusion extracellular to periplasm | L-fucose [extracellular space] <-> L-fucose [periplasm] | several | - | - | -
FUCt2_1pp: L-fucose transport via proton symport (2 per proton), periplasmatic | 2 L-fucose [periplasm] + H+ [periplasm] <-> 2 L-fucose [cytosol] + H+ [cytosol] | several | - | - | -
FUMtex: Fumarate diffusion extracellular to periplasm | Fumarate [extracellular space] <-> Fumarate [periplasm] | several | - | - | -
FUMt2_2pp: Fumarate transport via proton symport (2 H), periplasmatic | Fumarate [periplasm] + 2 H+ [periplasm] -> Fumarate [cytosol] + 2 H+ [cytosol] | several | - | - | -
FUMt2rpp: fumarate reversible transport via symport, periplasmatic | Fumarate [periplasm] + H+ [periplasm] <-> Fumarate [cytosol] + H+ [cytosol] | several | - | - | -
G6Ptex: D-Glucose 6-phosphate diffusion extracellular to periplasm | D-Glucose 6-phosphate [extracellular space] <-> D-Glucose 6-phosphate [periplasm] | several | - | - | -
G6Pt6_2pp: Glucose-6-phosphate transport via phosphate antiport, periplasmatic | D-Glucose 6-phosphate [periplasm] + 2 phosphate [cytosol] -> D-Glucose 6-phosphate [cytosol] + 2 phosphate [periplasm] | several | - | - | -
GALCTN_Dtex: D-Galactonate diffusion extracellular to periplasm | D-Galactonate [extracellular space] <-> D-Galactonate [periplasm] | several | - | - | -
GALCTNt2rpp: D-galactonate transport via proton symport, reversible, periplasmatic | D-Galactonate [periplasm] + H+ [periplasm] <-> D-Galactonate [cytosol] + H+ [cytosol] | several | - | - | -
GALCT_Dtex: D-Galactarate diffusion extracellular to periplasm | D-Galactarate [extracellular space] <-> D-Galactarate [periplasm] | several | - | - | -
GALACtpp: galactarate transport in via proton symport, periplasmatic | D-Galactarate [periplasm] + H+ [periplasm] <-> D-Galactarate [cytosol] + H+ [cytosol] | several | - | - | -
GALTtex: galactitol diffusion extracellular to periplasm | galactitol [extracellular space] <-> galactitol [periplasm] | several | - | - | -
GALTptspp: Galactitol transport via PEP:Pyr PTS, periplasmatic | galactitol [periplasm] + Phosphoenolpyruvate [cytosol] -> Galactitol 1-phosphate [cytosol] + Pyruvate [cytosol] | several | - | - | -
GALURt2rpp: galacturonate transport in via proton symport, periplasmatic | D-Galacturonate [cytosol] + H+ [cytosol] <-> D-Galacturonate [periplasm] + H+ [periplasm] | several | - | - | -
GALURtex: D-Galacturonate diffusion extracellular to periplasm | D-Galacturonate [extracellular space] <-> D-Galacturonate [periplasm] | several | - | - | -
GALtex: D-Galactose diffusion extracellular to periplasm | D-Galactose [extracellular space] <-> D-Galactose [periplasm] | several | - | - | -
GALabcpp: D-galactose transport via ABC system, periplasmatic | ATP [cytosol] + D-Galactose [periplasm] + H2O [cytosol] -> ADP [cytosol] + D-Galactose [cytosol] + H+ [cytosol] + phosphate [cytosol] | several | 3.6.3.17 | - | -
GALt2_2pp: D-Galactose Transport via Proton Symport, periplasmatic | D-Galactose [periplasm] + 2 H+ [periplasm] <-> D-Galactose [cytosol] + 2 H+ [cytosol] | several | - | - | -
GAMtex: D-Glucosamine diffusion extracellular to periplasm | D-Glucosamine [extracellular space] <-> D-Glucosamine [periplasm] | several | - | - | -
GAMptspp: D-glucosamine transport via PEP:Pyr PTS, periplasmatic | D-Glucosamine [periplasm] + Phosphoenolpyruvate [cytosol] -> D-Glucosamine 6-phosphate [cytosol] + Pyruvate [cytosol] | several | - | - | -
GAMt2rpp: glucosamine transport (proton symport), periplasmatic | D-Glucosamine [periplasm] + H+ [periplasm] <-> D-Glucosamine [cytosol] + H+ [cytosol] | several | - | - | -
GBBTNtpp: gamma-butyrobetaine transport, periplasmatic | gamma-butyrobetaine [cytosol] -> gamma-butyrobetaine [periplasm] | several | - | - | -
GCALDtex: glycolaldehyde diffusion extracellular to periplasm | glycolaldehyde [extracellular space] <-> glycolaldehyde [periplasm] | several | - | - | -
GCALDtpp: Glycoaldehydye reversible transport, periplasmatic | glycolaldehyde [periplasm] <-> glycolaldehyde [cytosol] | several | - | - | -
GCHOLAtex: Glycocholate diffusion extracellular to periplasm | glycocholate [extracellular space] <-> glycocholate [periplasm] | several | - | - | -
GLCNtex: D-gluconate diffusion extracellular to periplasm | D-gluconate [extracellular space] <-> D-gluconate [periplasm] | several | - | - | -
GLCNt2rpp: D-gluconate transport via proton symport, reversible, periplasmatic | D-gluconate [periplasm] + H+ [periplasm] <-> D-gluconate [cytosol] + H+ [cytosol] | several | - | - | -
GLCRtex: D-glucarate(2-) diffusion extracellular to periplasm | D-glucarate(2-) [extracellular space] <-> D-glucarate(2-) [periplasm] | several | - | - | -
GLCRt2pp: glucarate transport in via proton symport, periplasmatic | D-glucarate(2-) [periplasm] + H+ [periplasm] <-> D-glucarate(2-) [cytosol] + H+ [cytosol] | several | - | - | -
GLCURtex: D-glucuronate diffusion extracellular to periplasm | D-glucuronate [extracellular space] <-> D-glucuronate [periplasm] | several | - | - | -
GLCURt2rpp: glucuronate transport in via proton symport, periplasmatic | D-glucuronate [periplasm] + H+ [periplasm] <-> D-glucuronate [cytosol] + H+ [cytosol] | several | - | - | -
GLC_Dtex: D-glucose diffusion extracellular to periplasm | D-glucose [extracellular space] <-> D-glucose [periplasm] | several | - | - | -
GLCabcpp: D-glucose transport via ABC system, periplasmatic | ATP [cytosol] + D-glucose [periplasm] + H2O [cytosol] -> ADP [cytosol] + D-glucose [cytosol] + H+ [cytosol] + phosphate [cytosol] | several | 3.6.3.17 | - | -
GLCptspp: D-glucose transport via PEP:Pyr PTS, periplasmatic | D-glucose [periplasm] + Phosphoenolpyruvate [cytosol] -> D-Glucose 6-phosphate [cytosol] + Pyruvate [cytosol] | several | - | - | -
GLCt2pp: D-glucose transport in via proton symport, periplasmatic | D-glucose [periplasm] + H+ [periplasm] -> D-glucose [cytosol] + H+ [cytosol] | several | - | - | -
GLN_Ltex: L-glutamine diffusion extracellular to periplasm | L-glutamine [extracellular space] <-> L-glutamine [periplasm] | several | - | - | -
GLNabcpp: L-glutamine transport via ABC system, periplasmatic | ATP [cytosol] + L-glutamine [periplasm] + H2O [cytosol] -> ADP [cytosol] + L-glutamine [cytosol] + H+ [cytosol] + phosphate [cytosol] | several | 3.6.3.21 | - | -
GLU_Ltex: L-glutamate diffusion extracellular to periplasm | L-glutamate [extracellular space] <-> L-glutamate [periplasm] | several | - | - | -
GLUabcpp: L-glutamate transport via ABC system, periplasmatic | ATP [cytosol] + L-glutamate [periplasm] + H2O [cytosol] -> ADP [cytosol] + L-glutamate [cytosol] + H+ [cytosol] + phosphate [cytosol] | several | 3.6.3.21 | - | -
GLUt2rpp: L-glutamate transport via proton symport, reversible, periplasmatic | L-glutamate [periplasm] + H+ [periplasm] <-> L-glutamate [cytosol] + H+ [cytosol] | several | - | - | -
r1144pp: Major Facilitator (Mfs) Tcdb:2.A.18.6.3, periplasmatic | L-glutamate [periplasm] + Sodium [periplasm] -> L-glutamate [cytosol] + Sodium [cytosol] | several | - | - | -
GLYASNtex: Glycyl-L-asparagine diffusion extracellular to periplasm | Glycyl-L-asparagine [extracellular space] <-> Glycyl-L-asparagine [periplasm] | several | - | - | -
GLYASNabcpp: Glycyl-L-asparagine transport via ABC system, periplasmatic | ATP [cytosol] + Glycyl-L-asparagine [periplasm] + H2O [cytosol] -> ADP [cytosol] + Glycyl-L-asparagine [cytosol] + H+ [cytosol] + phosphate [cytosol] | several | - | - | -
GLYASPtex: Glycyl-L-aspartate diffusion extracellular to periplasm | Glycyl-L-aspartate [extracellular space] <-> Glycyl-L-aspartate [periplasm] | several | - | - | -
GLYASPabcpp: Glycyl-L-aspartate transport via ABC system, periplasmatic | ATP [cytosol] + Glycyl-L-aspartate [periplasm] + H2O [cytosol] -> ADP [cytosol] + Glycyl-L-aspartate [cytosol] + H+ [cytosol] + phosphate [cytosol] | several | - | - | -